AGORA2 Salmonella enterica subsp enterica serovar Enteritidis str 18569: Fatty acid biosynthesis
Organism: Salmonella enterica subsp enterica serovar Enteritidis str 18569
3 reactions and 2 genes.

- 3-Hydroxy-OPC4-CoA + NAD+ ⇌ 3-Oxo-OPC4-CoA + H+ + NADH in the cytosol. 3-Hydroxy-OPC4-CoA :NAD+ Oxidoreductase, encoded by SEE18569_RS21995 or SEE18569_RS06685.
- 3-Hydroxy-OPC6-CoA + NAD+ ⇌ 3-Oxo-OPC6-CoA + H+ + NADH in the cytosol. 3-Hydroxy-OPC6-CoA:NAD+ Oxidoreductase, encoded by SEE18569_RS21995 or SEE18569_RS06685.
- 3-Hydroxy-OPC8-CoA + NAD+ ⇌ 3-Oxo-OPC8-CoA + H+ + NADH in the cytosol. 3-Hydroxy-OPC8-CoA:NAD+ Oxidoreductase, encoded by SEE18569_RS21995 or SEE18569_RS06685.